One subsystem of Pseudomonas fluorescens PfO-1 SEED model (ModelSEED/ProjectNotebooks), a genome-scale metabolic model of Pseudomonas fluorescens: 9 reactions and 9 genes.

- L-Lysine + H+ -> CO2 + Cadaverine in the cytosol. L-Lysine carboxy-lyase (EC 4.1.1.18), encoded by peg.2347 or peg.858.
- O2 + L-Lysine -> H2O + CO2 + 5-Aminopentanamide in the cytosol. L-Lysine:oxygen 2-oxidoreductase (decarboxylating) (EC 1.13.12.2), encoded by peg.4277.
- H2O + 5-Aminopentanamide -> NH3 + 5-Aminopentanoate in the cytosol. 5-Aminopentanamide amidohydrolase (EC 3.5.1.30), encoded by peg.4278.
- 2-Oxoglutarate + 5-Aminopentanoate <-> L-Glutamate + 5-Oxopentanoate in the cytosol. 5-Aminopentanoate:2-oxoglutarate aminotransferase (EC 2.6.1.48), encoded by peg.382.
- H2O + NAD + 5-Oxopentanoate <-> NADH + 2 H+ + Glutarate in the cytosol. glutarate-semialdehyde:NAD+ oxidoreductase (EC 1.2.1.20), encoded by peg.381.
- O2 + L-Pipecolate -> H2O2 + delta1-Piperideine-6-L-carboxylate in the cytosol. L-Pipecolate:oxygen 1,6-oxidoreductase (EC 1.5.3.7), encoded by peg.233.
- FAD + L-Pipecolate <-> delta1-Piperideine-6-L-carboxylate + FADH2 in the cytosol. L-Pipecolate:(acceptor) 1,6-oxidoreductase (EC 1.5.99.3), encoded by peg.232.
- NAD + L-Pipecolate <-> NADH + H+ + delta1-Piperideine-2-carboxylate in the cytosol. L-Pipecolate:NAD+ 2-oxidoreductase (EC 1.5.1.1), encoded by peg.2860.
- NADP + L-Pipecolate <-> NADPH + H+ + delta1-Piperideine-2-carboxylate in the cytosol. L-Pipecolate:NADP+ 2-oxidoreductase (EC 1.5.1.1), encoded by peg.2860.

Genes: peg.2347, peg.858, peg.4277, peg.4278, peg.233, peg.2860, peg.382, peg.232, peg.381

Subsystem: Lysine degradation